Pathway: Biosynthesis of secondary metabolites - Bacillus arachidis (part 1 of 3)
KEGG pathway bard01110
Organism: Bacillus arachidis (Prokaryotes > Bacteria > Bacilli > Bacillus)
The steps and any description are KEGG's general ones. This genome's genes are matched to them by orthology.
Only part of this genome's gene assignments is listed here.
Class: Pathway map

Valine/isoleucine biosynthesis, pyruvate => valine / 2-oxobutanoate => isoleucine (module M00019, complete in this genome)
1. Pyruvate <=> (S)-2-Acetolactate. (S)-2-Acetolactate + CO2 <=> 2 Pyruvate (R00226, EC 2.2.1.6). Catalysed by acetolactate synthase I/II/III large subunit: ilvB (QRY57_08755), ilvB (QRY57_10380); acetolactate synthase I/III small subunit: ilvN (QRY57_08760), QRY57_10385.
2. (S)-2-Acetolactate <=> 3-Hydroxy-3-methyl-2-oxobutanoic acid (R05071, EC 1.1.1.86). Catalysed by ketol-acid reductoisomerase: ilvC (QRY57_08765), QRY57_10390.
3. 3-Hydroxy-3-methyl-2-oxobutanoic acid <=> (R)-2,3-Dihydroxy-3-methylbutanoate. (R)-2,3-Dihydroxy-3-methylbutanoate + NADP+ <=> 3-Hydroxy-3-methyl-2-oxobutanoic acid + NADPH + H+ (R04440, EC 1.1.1.86). Catalysed by ketol-acid reductoisomerase: ilvC, QRY57_10390.
Alternative to steps 2-3: (S)-2-Acetolactate => (R)-2,3-Dihydroxy-3-methylbutanoate. (R)-2,3-Dihydroxy-3-methylbutanoate + NADP+ <=> (S)-2-Acetolactate + NADPH + H+ (R04439, EC 1.1.1.86). Catalysed by ketol-acid reductoisomerase: ilvC, QRY57_10390.
4. (R)-2,3-Dihydroxy-3-methylbutanoate <=> 3-Methyl-2-oxobutanoic acid. (R)-2,3-Dihydroxy-3-methylbutanoate <=> 3-Methyl-2-oxobutanoic acid + H2O (R04441, EC 4.2.1.9). Catalysed by dihydroxy-acid dehydratase: ilvD (QRY57_10395).
5. 3-Methyl-2-oxobutanoic acid <=> L-Valine. L-Valine + 2-Oxoglutarate <=> 3-Methyl-2-oxobutanoic acid + L-Glutamate (R01214, EC 2.6.1.42). Catalysed by branched-chain amino acid aminotransferase: ilvE (QRY57_08750), ilvE (QRY57_10375).
6. New starting compound: 2-Oxobutanoate <=> (S)-2-Aceto-2-hydroxybutanoate. Pyruvate + 2-Oxobutanoate <=> (S)-2-Aceto-2-hydroxybutanoate + CO2 (R08648, EC 2.2.1.6). Catalysed by acetolactate synthase I/II/III large subunit: ilvB; acetolactate synthase I/III small subunit: ilvN, QRY57_10385.
7. (S)-2-Aceto-2-hydroxybutanoate <=> (R)-3-Hydroxy-3-methyl-2-oxopentanoate (R05069, EC 1.1.1.86). Catalysed by ketol-acid reductoisomerase: ilvC, QRY57_10390.
8. (R)-3-Hydroxy-3-methyl-2-oxopentanoate <=> (R)-2,3-Dihydroxy-3-methylpentanoate. (R)-2,3-Dihydroxy-3-methylpentanoate + NADP+ <=> (R)-3-Hydroxy-3-methyl-2-oxopentanoate + NADPH + H+ (R05068, EC 1.1.1.86). Catalysed by ketol-acid reductoisomerase: ilvC, QRY57_10390.
9. (R)-2,3-Dihydroxy-3-methylpentanoate <=> (S)-3-Methyl-2-oxopentanoic acid. (R)-2,3-Dihydroxy-3-methylpentanoate <=> (S)-3-Methyl-2-oxopentanoic acid + H2O (R05070, EC 4.2.1.9). Catalysed by dihydroxy-acid dehydratase: ilvD.
10. (S)-3-Methyl-2-oxopentanoic acid <=> L-Isoleucine. L-Isoleucine + 2-Oxoglutarate <=> (S)-3-Methyl-2-oxopentanoic acid + L-Glutamate (R02199, EC 2.6.1.42). Catalysed by branched-chain amino acid aminotransferase: ilvE.

Histidine biosynthesis, PRPP => histidine (module M00026, complete in this genome)
1. 5-Phospho-alpha-D-ribose 1-diphosphate <=> 1-(5-Phospho-D-ribosyl)-ATP. 1-(5-Phospho-D-ribosyl)-ATP + Diphosphate <=> ATP + 5-Phospho-alpha-D-ribose 1-diphosphate (R01071, EC 2.4.2.17). Catalysed by ATP phosphoribosyltransferase: hisG (QRY57_08795); ATP phosphoribosyltransferase regulatory subunit: hisZ (QRY57_08790).
2. 1-(5-Phospho-D-ribosyl)-ATP <=> Phosphoribosyl-AMP. 1-(5-Phospho-D-ribosyl)-ATP + H2O <=> Phosphoribosyl-AMP + Diphosphate (R04035, EC 3.6.1.31). Catalysed by phosphoribosyl-ATP pyrophosphohydrolase: hisE (QRY57_08830).
3. Phosphoribosyl-AMP <=> 5-(5-Phospho-D-ribosylaminoformimino)-1-(5-phosphoribosyl)-imidazole-4-carboxamide. Phosphoribosyl-AMP + H2O <=> 5-(5-Phospho-D-ribosylaminoformimino)-1-(5-phosphoribosyl)-imidazole-4-carboxamide (R04037, EC 3.5.4.19). Catalysed by phosphoribosyl-AMP cyclohydrolase: hisI (QRY57_08825).
4. 5-(5-Phospho-D-ribosylaminoformimino)-1-(5-phosphoribosyl)-imidazole-4-carboxamide <=> N-(5'-Phospho-D-1'-ribulosylformimino)-5-amino-1-(5''-phospho-D-ribosyl)-4-imidazolecarboxamide (R04640, EC 5.3.1.16). Catalysed by phosphoribosylformimino-5-aminoimidazole carboxamide ribotide isomerase: hisA (QRY57_08815).
5. N-(5'-Phospho-D-1'-ribulosylformimino)-5-amino-1-(5''-phospho-D-ribosyl)-4-imidazolecarboxamide <=> D-erythro-1-(Imidazol-4-yl)glycerol 3-phosphate. N-(5'-Phospho-D-1'-ribulosylformimino)-5-amino-1-(5''-phospho-D-ribosyl)-4-imidazolecarboxamide + L-Glutamine <=> D-erythro-1-(Imidazol-4-yl)glycerol 3-phosphate + 1-(5'-Phosphoribosyl)-5-amino-4-imidazolecarboxamide + L-Glutamate (R04558, EC 4.3.2.10). Catalysed by imidazole glycerol-phosphate synthase subunit HisF: hisF (QRY57_08820); imidazole glycerol-phosphate synthase subunit HisH: hisH (QRY57_08810).
6. D-erythro-1-(Imidazol-4-yl)glycerol 3-phosphate <=> 3-(Imidazol-4-yl)-2-oxopropyl phosphate. D-erythro-1-(Imidazol-4-yl)glycerol 3-phosphate <=> 3-(Imidazol-4-yl)-2-oxopropyl phosphate + H2O (R03457, EC 4.2.1.19). Catalysed by imidazoleglycerol-phosphate dehydratase: hisB (QRY57_08805).
7. 3-(Imidazol-4-yl)-2-oxopropyl phosphate <=> L-Histidinol phosphate. L-Histidinol phosphate + 2-Oxoglutarate <=> 3-(Imidazol-4-yl)-2-oxopropyl phosphate + L-Glutamate (R03243, EC 2.6.1.9). Catalysed by histidinol-phosphate aminotransferase: hisC (QRY57_09365), hisC (QRY57_14800).
8. L-Histidinol phosphate <=> L-Histidinol. L-Histidinol phosphate + H2O <=> L-Histidinol + Orthophosphate (R03013, EC 3.1.3.15). Catalysed by histidinol-phosphatase (PHP family): QRY57_08835.
9. L-Histidinol <=> L-Histidinal. L-Histidinol + NAD+ <=> L-Histidinal + NADH + H+ (R03012, EC 1.1.1.23). Catalysed by histidinol dehydrogenase: hisD (QRY57_08800).
10. L-Histidinal <=> L-Histidine. L-Histidinal + H2O + NAD+ <=> L-Histidine + NADH + H+ (R01163, EC 1.1.1.23). Catalysed by histidinol dehydrogenase: hisD.

Riboflavin biosynthesis, plants and bacteria, GTP => riboflavin/FMN/FAD (module M00125, complete in this genome)
1. GTP <=> 2,5-Diamino-6-(5-phospho-D-ribosylamino)pyrimidin-4(3H)-one. GTP + 4 H2O <=> Formate + 2,5-Diamino-6-(5-phospho-D-ribosylamino)pyrimidin-4(3H)-one + 2 Orthophosphate (R00425, EC 3.5.4.25). Catalysed by GTP cyclohydrolase II: QRY57_00635; 3,4-dihydroxy 2-butanone 4-phosphate synthase / GTP cyclohydrolase II: QRY57_20355.
2. 2,5-Diamino-6-(5-phospho-D-ribosylamino)pyrimidin-4(3H)-one <=> 5-Amino-6-(5'-phosphoribosylamino)uracil. 2,5-Diamino-6-(5-phospho-D-ribosylamino)pyrimidin-4(3H)-one + H2O <=> 5-Amino-6-(5'-phosphoribosylamino)uracil + Ammonia (R03459, EC 3.5.4.26). Catalysed by diaminohydroxyphosphoribosylaminopyrimidine deaminase / 5-amino-6-(5-phosphoribosylamino)uracil reductase: ribD (QRY57_00660), ribD (QRY57_20345).
3. 5-Amino-6-(5'-phosphoribosylamino)uracil <=> 5-Amino-6-(5'-phospho-D-ribitylamino)uracil. 5-Amino-6-(5'-phospho-D-ribitylamino)uracil + NADP+ <=> 5-Amino-6-(5'-phosphoribosylamino)uracil + NADPH + H+ (R03458, EC 1.1.1.193). Catalysed by diaminohydroxyphosphoribosylaminopyrimidine deaminase / 5-amino-6-(5-phosphoribosylamino)uracil reductase: ribD.
4. 5-Amino-6-(5'-phospho-D-ribitylamino)uracil <=> 5-Amino-6-(1-D-ribitylamino)uracil. 5-Amino-6-(5'-phospho-D-ribitylamino)uracil + H2O <=> 5-Amino-6-(1-D-ribitylamino)uracil + Orthophosphate (R07280, EC 3.1.3.104). Catalysed by 5-amino-6-(5-phospho-D-ribitylamino)uracil phosphatase: QRY57_07540.
5. New starting compound: D-Ribulose 5-phosphate <=> L-3,4-Dihydroxybutan-2-one 4-phosphate. D-Ribulose 5-phosphate <=> L-3,4-Dihydroxybutan-2-one 4-phosphate + Formate (R07281, EC 4.1.99.12). Catalysed by 3,4-dihydroxy 2-butanone 4-phosphate synthase / GTP cyclohydrolase II: QRY57_20355.
6. 5-Amino-6-(1-D-ribitylamino)uracil + L-3,4-Dihydroxybutan-2-one 4-phosphate <=> 6,7-Dimethyl-8-(D-ribityl)lumazine. 5-Amino-6-(1-D-ribitylamino)uracil + L-3,4-Dihydroxybutan-2-one 4-phosphate <=> 6,7-Dimethyl-8-(D-ribityl)lumazine + 2 H2O + Orthophosphate (R04457, EC 2.5.1.78). Catalysed by 6,7-dimethyl-8-ribityllumazine synthase: ribH (QRY57_20360).
7. 6,7-Dimethyl-8-(D-ribityl)lumazine <=> Riboflavin. 2 6,7-Dimethyl-8-(D-ribityl)lumazine <=> Riboflavin + 5-Amino-6-(1-D-ribitylamino)uracil (R00066, EC 2.5.1.9). Catalysed by riboflavin synthase: ribE (QRY57_20350).
8. Riboflavin <=> FMN. ATP + Riboflavin <=> ADP + FMN (R00549, EC 2.7.1.26). Catalysed by riboflavin kinase / FMN adenylyltransferase: ribF (QRY57_18815).
9. FMN <=> FAD. ATP + FMN <=> Diphosphate + FAD (R00161, EC 2.7.7.2). Catalysed by riboflavin kinase / FMN adenylyltransferase: ribF.

Menaquinone biosynthesis, chorismate (+ polyprenyl-PP) => menaquinol (module M00116, complete in this genome)
1. Chorismate <=> Isochorismate (R01717, EC 5.4.4.2). Catalysed by menaquinone-specific isochorismate synthase: QRY57_23875.
2. Isochorismate <=> 2-Succinyl-5-enolpyruvyl-6-hydroxy-3-cyclohexene-1-carboxylate. Isochorismate + 2-Oxoglutarate <=> 2-Succinyl-5-enolpyruvyl-6-hydroxy-3-cyclohexene-1-carboxylate + CO2 (R08165, EC 2.2.1.9). Catalysed by 2-succinyl-5-enolpyruvyl-6-hydroxy-3-cyclohexene-1-carboxylate synthase: menD (QRY57_23870).
3. 2-Succinyl-5-enolpyruvyl-6-hydroxy-3-cyclohexene-1-carboxylate <=> (1R,6R)-6-Hydroxy-2-succinylcyclohexa-2,4-diene-1-carboxylate. 2-Succinyl-5-enolpyruvyl-6-hydroxy-3-cyclohexene-1-carboxylate <=> (1R,6R)-6-Hydroxy-2-succinylcyclohexa-2,4-diene-1-carboxylate + Pyruvate (R08166, EC 4.2.99.20). Catalysed by 2-succinyl-6-hydroxy-2,4-cyclohexadiene-1-carboxylate synthase: menH (QRY57_23865).
4. (1R,6R)-6-Hydroxy-2-succinylcyclohexa-2,4-diene-1-carboxylate <=> 2-Succinylbenzoate. 2-Succinylbenzoate + H2O <=> (1R,6R)-6-Hydroxy-2-succinylcyclohexa-2,4-diene-1-carboxylate (R04031, EC 4.2.1.113). Catalysed by o-succinylbenzoate synthase: menC (QRY57_23845).
5. 2-Succinylbenzoate <=> 2-Succinylbenzoyl-CoA. ATP + 2-Succinylbenzoate + CoA <=> AMP + Diphosphate + 2-Succinylbenzoyl-CoA (R04030, EC 6.2.1.26). Catalysed by o-succinylbenzoate---CoA ligase: QRY57_23850.
6. 2-Succinylbenzoyl-CoA <=> 1,4-Dihydroxy-2-naphthoyl-CoA. 2-Succinylbenzoyl-CoA <=> 1,4-Dihydroxy-2-naphthoyl-CoA + H2O (R07263, EC 4.1.3.36). Catalysed by naphthoate synthase: menB (QRY57_23860).
7. 1,4-Dihydroxy-2-naphthoyl-CoA <=> 1,4-Dihydroxy-2-naphthoate. 1,4-Dihydroxy-2-naphthoyl-CoA + H2O <=> 1,4-Dihydroxy-2-naphthoate + CoA (R07262, EC 3.1.2.28). Catalysed by 1,4-dihydroxy-2-naphthoyl-CoA hydrolase: QRY57_24190.
8. 1,4-Dihydroxy-2-naphthoate + all-trans-Polyprenyl diphosphate <=> Demethylmenaquinol. all-trans-Polyprenyl diphosphate + 1,4-Dihydroxy-2-naphthoate <=> Demethylmenaquinol + Diphosphate + CO2 (R10757, EC 2.5.1.74). Catalysed by 1,4-dihydroxy-2-naphthoate polyprenyltransferase: QRY57_23880.
9. Demethylmenaquinol <=> Menaquinol. Demethylmenaquinol + S-Adenosyl-L-methionine <=> Menaquinol + S-Adenosyl-L-homocysteine (R09736, EC 2.1.1.163). Catalysed by demethylmenaquinone methyltransferase / 2-methoxy-6-polyprenyl-1,4-benzoquinol methylase: QRY57_09340.

C5 isoprenoid biosynthesis, non-mevalonate pathway (module M00096, complete in this genome)
1. D-Glyceraldehyde 3-phosphate + Pyruvate <=> 1-Deoxy-D-xylulose 5-phosphate. Pyruvate + D-Glyceraldehyde 3-phosphate <=> 1-Deoxy-D-xylulose 5-phosphate + CO2 (R05636, EC 2.2.1.7). Catalysed by 1-deoxy-D-xylulose-5-phosphate synthase: dxs (QRY57_20680).
2. 1-Deoxy-D-xylulose 5-phosphate <=> 2-C-Methyl-D-erythritol 4-phosphate. 2-C-Methyl-D-erythritol 4-phosphate + NADP+ <=> 1-Deoxy-D-xylulose 5-phosphate + NADPH + H+ (R05688, EC 1.1.1.267). Catalysed by 1-deoxy-D-xylulose-5-phosphate reductoisomerase: QRY57_16290, dxr (QRY57_18875).
3. 2-C-Methyl-D-erythritol 4-phosphate <=> 4-(Cytidine 5'-diphospho)-2-C-methyl-D-erythritol. 2-C-Methyl-D-erythritol 4-phosphate + CTP <=> 4-(Cytidine 5'-diphospho)-2-C-methyl-D-erythritol + Diphosphate (R05633, EC 2.7.7.60). Catalysed by 2-C-methyl-D-erythritol 4-phosphate cytidylyltransferase: ispD (QRY57_02190).
4. 4-(Cytidine 5'-diphospho)-2-C-methyl-D-erythritol <=> 2-Phospho-4-(cytidine 5'-diphospho)-2-C-methyl-D-erythritol. 4-(Cytidine 5'-diphospho)-2-C-methyl-D-erythritol + ATP <=> 2-Phospho-4-(cytidine 5'-diphospho)-2-C-methyl-D-erythritol + ADP (R05634, EC 2.7.1.148). Catalysed by 4-diphosphocytidyl-2-C-methyl-D-erythritol kinase: ispE (QRY57_01905).
5. 2-Phospho-4-(cytidine 5'-diphospho)-2-C-methyl-D-erythritol <=> 2-C-Methyl-D-erythritol 2,4-cyclodiphosphate. 2-Phospho-4-(cytidine 5'-diphospho)-2-C-methyl-D-erythritol <=> 2-C-Methyl-D-erythritol 2,4-cyclodiphosphate + CMP (R05637, EC 4.6.1.12). Catalysed by 2-C-methyl-D-erythritol 2,4-cyclodiphosphate synthase: ispF (QRY57_02195).
6. 2-C-Methyl-D-erythritol 2,4-cyclodiphosphate <=> 1-Hydroxy-2-methyl-2-butenyl 4-diphosphate. 2-C-Methyl-D-erythritol 2,4-cyclodiphosphate + 2 Reduced ferredoxin <=> 1-Hydroxy-2-methyl-2-butenyl 4-diphosphate + H2O + 2 Oxidized ferredoxin (R08689, EC 1.17.7.1). Catalysed by (E)-4-hydroxy-3-methylbut-2-enyl-diphosphate synthase: ispG (QRY57_21140). Alternatively: 1-Hydroxy-2-methyl-2-butenyl 4-diphosphate + H2O + Oxidized flavodoxin <=> 2-C-Methyl-D-erythritol 2,4-cyclodiphosphate + Reduced flavodoxin (R10859, EC 1.17.7.3). Catalysed by (E)-4-hydroxy-3-methylbut-2-enyl-diphosphate synthase: ispG.
7. 1-Hydroxy-2-methyl-2-butenyl 4-diphosphate <=> Isopentenyl diphosphate. 1-Hydroxy-2-methyl-2-butenyl 4-diphosphate + 2 Reduced ferredoxin + 2 H+ <=> Isopentenyl diphosphate + 2 Oxidized ferredoxin + H2O (R05884, EC 1.17.7.4). Catalysed by 4-hydroxy-3-methylbut-2-en-1-yl diphosphate reductase: ispH (QRY57_21185).
8. Isopentenyl diphosphate <=> Dimethylallyl diphosphate (R01123, EC 5.3.3.2). Catalysed by isopentenyl-diphosphate Delta-isomerase: fni (QRY57_09270).

Lysine biosynthesis, DAP aminotransferase pathway, aspartate => lysine (module M00527, complete in this genome)
1. L-Aspartate <=> 4-Phospho-L-aspartate. ATP + L-Aspartate <=> ADP + 4-Phospho-L-aspartate (R00480, EC 2.7.2.4). Catalysed by aspartate kinase: QRY57_10255, dapG (QRY57_18655).
2. 4-Phospho-L-aspartate <=> L-Aspartate 4-semialdehyde. L-Aspartate 4-semialdehyde + Orthophosphate + NADP+ <=> 4-Phospho-L-aspartate + NADPH + H+ (R02291, EC 1.2.1.11). Catalysed by aspartate-semialdehyde dehydrogenase: asd (QRY57_18660).
3. L-Aspartate 4-semialdehyde <=> (2S,4S)-4-Hydroxy-2,3,4,5-tetrahydrodipicolinate. L-Aspartate 4-semialdehyde + Pyruvate <=> (2S,4S)-4-Hydroxy-2,3,4,5-tetrahydrodipicolinate + H2O (R10147, EC 4.3.3.7). Catalysed by 4-hydroxy-tetrahydrodipicolinate synthase: dapA (QRY57_18650), dapA (QRY57_23635).
4. (2S,4S)-4-Hydroxy-2,3,4,5-tetrahydrodipicolinate <=> 2,3,4,5-Tetrahydrodipicolinate. 2,3,4,5-Tetrahydrodipicolinate + NAD+ + H2O <=> (2S,4S)-4-Hydroxy-2,3,4,5-tetrahydrodipicolinate + NADH + H+ (R04198, EC 1.17.1.8). Catalysed by 4-hydroxy-tetrahydrodipicolinate reductase: dapB (QRY57_09440). Alternatively: 2,3,4,5-Tetrahydrodipicolinate + NADP+ + H2O <=> (2S,4S)-4-Hydroxy-2,3,4,5-tetrahydrodipicolinate + NADPH + H+ (R04199, EC 1.17.1.8). Catalysed by 4-hydroxy-tetrahydrodipicolinate reductase: dapB.
5. 2,3,4,5-Tetrahydrodipicolinate <=> LL-2,6-Diaminoheptanedioate. LL-2,6-Diaminoheptanedioate + 2-Oxoglutarate <=> 2,3,4,5-Tetrahydrodipicolinate + L-Glutamate + H2O (R07613, EC 2.6.1.83). Catalysed by LL-diaminopimelate aminotransferase: QRY57_14585.
6. LL-2,6-Diaminoheptanedioate <=> meso-2,6-Diaminoheptanedioate (R02735, EC 5.1.1.7). Catalysed by diaminopimelate epimerase: dapF (QRY57_24365).
7. meso-2,6-Diaminoheptanedioate <=> L-Lysine. meso-2,6-Diaminoheptanedioate <=> L-Lysine + CO2 (R00451, EC 4.1.1.20). Catalysed by diaminopimelate decarboxylase: lysA (QRY57_08865).

Siroheme biosynthesis, glutamyl-tRNA => siroheme (module M00846, complete in this genome)
1. L-Glutamyl-tRNA(Glu) <=> (S)-4-Amino-5-oxopentanoate. L-Glutamyl-tRNA(Glu) + NADPH + H+ <=> (S)-4-Amino-5-oxopentanoate + tRNA(Glu) + NADP+ (R04109, EC 1.2.1.70). Catalysed by glutamyl-tRNA reductase: hemA (QRY57_22020).
2. (S)-4-Amino-5-oxopentanoate <=> 5-Aminolevulinate. 5-Aminolevulinate <=> (S)-4-Amino-5-oxopentanoate (R02272, EC 5.4.3.8). Catalysed by glutamate-1-semialdehyde 2,1-aminomutase: hemL (QRY57_04355), hemL (QRY57_21995).
3. 5-Aminolevulinate <=> Porphobilinogen. 2 5-Aminolevulinate <=> Porphobilinogen + 2 H2O (R00036, EC 4.2.1.24). Catalysed by porphobilinogen synthase: hemB (QRY57_22000).
4. Porphobilinogen <=> Hydroxymethylbilane. 4 Porphobilinogen + H2O <=> Hydroxymethylbilane + 4 Ammonia (R00084, EC 2.5.1.61). Catalysed by hydroxymethylbilane synthase: hemC (QRY57_22010).
5. Hydroxymethylbilane <=> Uroporphyrinogen III. Hydroxymethylbilane <=> Uroporphyrinogen III + H2O (R03165, EC 4.2.1.75). Catalysed by uroporphyrinogen-III synthase: hemD (QRY57_22005); uroporphyrinogen III methyltransferase / synthase: QRY57_02795.
6. Uroporphyrinogen III <=> Precorrin 2. 2 S-Adenosyl-L-methionine + Uroporphyrinogen III <=> 2 S-Adenosyl-L-homocysteine + Precorrin 2 (R03194, EC 2.1.1.107). Catalysed by uroporphyrin-III C-methyltransferase: cobA (QRY57_08900); uroporphyrinogen III methyltransferase / synthase: QRY57_02795.
7. Precorrin 2 <=> Sirohydrochlorin. Precorrin 2 + NAD+ <=> Sirohydrochlorin + NADH + H+ (R03947, EC 1.3.1.76). Catalysed by precorrin-2 dehydrogenase: QRY57_02785, QRY57_08910.
8. Sirohydrochlorin <=> Siroheme. Siroheme + 2 H+ <=> Fe2+ + Sirohydrochlorin (R02864, EC 4.99.1.4). Catalysed by sirohydrochlorin ferrochelatase: QRY57_08905.

Shikimate pathway, phosphoenolpyruvate + erythrose-4P => chorismate (module M00022, complete in this genome)
1. Phosphoenolpyruvate + D-Erythrose 4-phosphate <=> 2-Dehydro-3-deoxy-D-arabino-heptonate 7-phosphate. Phosphoenolpyruvate + D-Erythrose 4-phosphate + H2O <=> 2-Dehydro-3-deoxy-D-arabino-heptonate 7-phosphate + Orthophosphate (R01826, EC 2.5.1.54). Catalysed by 3-deoxy-7-phosphoheptulonate synthase / chorismate mutase: QRY57_14810, QRY57_22995.
2. 2-Dehydro-3-deoxy-D-arabino-heptonate 7-phosphate <=> 3-Dehydroquinate. 2-Dehydro-3-deoxy-D-arabino-heptonate 7-phosphate <=> 3-Dehydroquinate + Orthophosphate (R03083, EC 4.2.3.4). Catalysed by 3-dehydroquinate synthase: aroB (QRY57_09360).
3. 3-Dehydroquinate <=> 3-Dehydroshikimate. 3-Dehydroquinate <=> 3-Dehydroshikimate + H2O (R03084, EC 4.2.1.10). Catalysed by 3-dehydroquinate dehydratase II: aroQ (QRY57_20795).
4. 3-Dehydroshikimate <=> Shikimate. Shikimate + NADP+ <=> 3-Dehydroshikimate + NADPH + H+ (R02413, EC 1.1.1.25). Catalysed by shikimate dehydrogenase: aroE (QRY57_21415).
5. Shikimate <=> Shikimate 3-phosphate. ATP + Shikimate <=> ADP + Shikimate 3-phosphate (R02412, EC 2.7.1.71). Catalysed by shikimate kinase: QRY57_20935.
6. Shikimate 3-phosphate <=> 5-O-(1-Carboxyvinyl)-3-phosphoshikimate. Phosphoenolpyruvate + Shikimate 3-phosphate <=> Orthophosphate + 5-O-(1-Carboxyvinyl)-3-phosphoshikimate (R03460, EC 2.5.1.19). Catalysed by 3-phosphoshikimate 1-carboxyvinyltransferase: aroA (QRY57_09370), aroA (QRY57_14790).
7. 5-O-(1-Carboxyvinyl)-3-phosphoshikimate <=> Chorismate. 5-O-(1-Carboxyvinyl)-3-phosphoshikimate <=> Chorismate + Orthophosphate (R01714, EC 4.2.3.5). Catalysed by chorismate synthase: aroC (QRY57_09355), aroC (QRY57_14805).

Tryptophan biosynthesis, chorismate => tryptophan (module M00023, complete in this genome)
1. Chorismate <=> Anthranilate. Chorismate + Ammonia <=> Anthranilate + Pyruvate + H2O (R00985, EC 4.1.3.27). Catalysed by anthranilate synthase component I: trpE (QRY57_07895); anthranilate synthase component II: QRY57_07900. Alternatively: Chorismate + L-Glutamine <=> Anthranilate + Pyruvate + L-Glutamate (R00986, EC 4.1.3.27). Catalysed by anthranilate synthase component I: trpE; anthranilate synthase component II: QRY57_07900.
2. Anthranilate <=> N-(5-Phospho-D-ribosyl)anthranilate. N-(5-Phospho-D-ribosyl)anthranilate + Diphosphate <=> Anthranilate + 5-Phospho-alpha-D-ribose 1-diphosphate (R01073, EC 2.4.2.18). Catalysed by anthranilate phosphoribosyltransferase: trpD (QRY57_07905).
3. N-(5-Phospho-D-ribosyl)anthranilate <=> 1-(2-Carboxyphenylamino)-1-deoxy-D-ribulose 5-phosphate (R03509, EC 5.3.1.24). Catalysed by phosphoribosylanthranilate isomerase: QRY57_07915.
4. 1-(2-Carboxyphenylamino)-1-deoxy-D-ribulose 5-phosphate <=> Indoleglycerol phosphate. 1-(2-Carboxyphenylamino)-1-deoxy-D-ribulose 5-phosphate <=> Indoleglycerol phosphate + CO2 + H2O (R03508, EC 4.1.1.48). Catalysed by indole-3-glycerol phosphate synthase: trpC (QRY57_07910).
5. Indoleglycerol phosphate <=> L-Tryptophan. L-Serine + Indoleglycerol phosphate <=> L-Tryptophan + D-Glyceraldehyde 3-phosphate + H2O (R02722, EC 4.2.1.20). Catalysed by tryptophan synthase alpha chain: trpA (QRY57_07925); tryptophan synthase beta chain: trpB (QRY57_07920), trpB (QRY57_13955).

Glyoxylate cycle (module M00012, complete in this genome)
1. Acetyl-CoA + Oxaloacetate <=> Citrate. Citrate + CoA <=> Acetyl-CoA + H2O + Oxaloacetate (R00351, EC 2.3.3.1, 2.3.3.5). Catalysed by citrate synthase: mmgD (QRY57_12885); 2-methylcitrate synthase: citZ (QRY57_22590).
2. Citrate <=> cis-Aconitate. Citrate <=> cis-Aconitate + H2O (R01325, EC 4.2.1.3). Catalysed by aconitate hydratase A / 2-methylisocitrate dehydratase: acnA (QRY57_17735).
3. cis-Aconitate <=> Isocitrate. Isocitrate <=> cis-Aconitate + H2O (R01900, EC 4.2.1.3). Catalysed by aconitate hydratase A / 2-methylisocitrate dehydratase: acnA.
4. Isocitrate <=> Glyoxylate. Isocitrate <=> Succinate + Glyoxylate (R00479, EC 4.1.3.1). Catalysed by isocitrate/methylisocitrate lyase: aceA (QRY57_07315).
5. Acetyl-CoA + Glyoxylate <=> (S)-Malate. (S)-Malate + CoA <=> Acetyl-CoA + H2O + Glyoxylate (R00472, EC 2.3.3.9). Catalysed by malate synthase: aceB (QRY57_07310).
6. (S)-Malate <=> Oxaloacetate. (S)-Malate + NAD+ <=> Oxaloacetate + NADH + H+ (R00342, EC 1.1.1.37). Catalysed by malate dehydrogenase: mdh (QRY57_22580).

Threonine biosynthesis, aspartate => homoserine => threonine (module M00018, complete in this genome)
1. L-Aspartate <=> 4-Phospho-L-aspartate. Reaction R00480 (QRY57_10255, dapG), as in step 1 of module M00527.
2. 4-Phospho-L-aspartate <=> L-Aspartate 4-semialdehyde. Reaction R02291 (asd), as in step 2 of module M00527.
3. L-Aspartate 4-semialdehyde <=> L-Homoserine. L-Homoserine + NAD+ <=> L-Aspartate 4-semialdehyde + NADH + H+ (R01773, EC 1.1.1.3). Catalysed by homoserine dehydrogenase: QRY57_11115, QRY57_13980, QRY57_26535. Alternatively: L-Homoserine + NADP+ <=> L-Aspartate 4-semialdehyde + NADPH + H+ (R01775, EC 1.1.1.3). Catalysed by homoserine dehydrogenase: QRY57_11115, QRY57_13980, QRY57_26535.
4. L-Homoserine <=> O-Phospho-L-homoserine. ATP + L-Homoserine <=> ADP + O-Phospho-L-homoserine (R01771, EC 2.7.1.39). Catalysed by homoserine kinase: thrB (QRY57_11125).
5. O-Phospho-L-homoserine <=> L-Threonine. O-Phospho-L-homoserine + H2O <=> L-Threonine + Orthophosphate (R01466, EC 4.2.3.1). Catalysed by threonine synthase: thrC (QRY57_11120), QRY57_15720, thrC (QRY57_26530).

Petrobactin biosynthesis, spermidine => petrobactin (module M01060, complete in this genome)
1. 3-Dehydroshikimate <=> 3,4-Dihydroxybenzoate. 3-Dehydroshikimate <=> 3,4-Dihydroxybenzoate + H2O (R01627, EC 4.2.1.118). Catalysed by 3-dehydroshikimate dehydratase: QRY57_11185.
2. 3,4-Dihydroxybenzoate => (3,4-Dihydroxybenzoyl)adenylate. ATP + 3,4-Dihydroxybenzoate <=> Diphosphate + (3,4-Dihydroxybenzoyl)adenylate (R12576, EC 6.2.1.62). Catalysed by 3,4-dihydroxybenzoate---[aryl-carrier protein] ligase: QRY57_11170.
3. (3,4-Dihydroxybenzoyl)adenylate => 3,4-Dihydroxybenzoyl-[aryl-carrier protein]. (3,4-Dihydroxybenzoyl)adenylate + Aryl-carrier protein <=> AMP + 3,4-Dihydroxybenzoyl-[aryl-carrier protein] (R12577, EC 6.2.1.62). Catalysed by 3,4-dihydroxybenzoate---[aryl-carrier protein] ligase: QRY57_11170.
4. New starting compound: Spermidine + Citrate => N-Citryl-spermidine. Spermidine + Citrate + ATP <=> N-Citryl-spermidine + AMP + Diphosphate (R12596, EC 6.3.2.-). Catalysed by spermidine-citrate ligase: QRY57_11160.
5. N-Citryl-spermidine => N8,N'8-Citryl-bis(spermidine). N-Citryl-spermidine + Spermidine + ATP <=> N8,N'8-Citryl-bis(spermidine) + AMP + Diphosphate (R12598, EC 6.3.2.-). Catalysed by 3,4-dihydroxybenzoyl-citryl-spermidine/N-citryl-spermidine--spermidine ligase: QRY57_11165.
6. N8,N'8-Citryl-bis(spermidine) => N1-(3,4-Dihydroxybenzoyl)-N8,N'8-citryl-bis(spermidine). N8,N'8-Citryl-bis(spermidine) + 3,4-Dihydroxybenzoyl-[aryl-carrier protein] <=> N1-(3,4-Dihydroxybenzoyl)-N8,N'8-citryl-bis(spermidine) + Aryl-carrier protein (R12600). Catalysed by petrobactin synthase: QRY57_11180.
7. From the product of step 4: N-Citryl-spermidine + 3,4-Dihydroxybenzoyl-[aryl-carrier protein] => N1-(3,4-Dihydroxybenzoyl)-N8-citryl spermidine. N-Citryl-spermidine + 3,4-Dihydroxybenzoyl-[aryl-carrier protein] <=> N1-(3,4-Dihydroxybenzoyl)-N8-citryl spermidine + Aryl-carrier protein (R12597). Catalysed by petrobactin synthase: QRY57_11180.
8. N1-(3,4-Dihydroxybenzoyl)-N8-citryl spermidine => N1-(3,4-Dihydroxybenzoyl)-N8,N'8-citryl-bis(spermidine). N1-(3,4-Dihydroxybenzoyl)-N8-citryl spermidine + Spermidine + ATP <=> N1-(3,4-Dihydroxybenzoyl)-N8,N'8-citryl-bis(spermidine) + AMP + Diphosphate (R12599, EC 6.3.2.-). Catalysed by 3,4-dihydroxybenzoyl-citryl-spermidine/N-citryl-spermidine--spermidine ligase: QRY57_11165.
9. N1-(3,4-Dihydroxybenzoyl)-N8,N'8-citryl-bis(spermidine) => Petrobactin. N1-(3,4-Dihydroxybenzoyl)-N8,N'8-citryl-bis(spermidine) + 3,4-Dihydroxybenzoyl-[aryl-carrier protein] <=> Petrobactin + Aryl-carrier protein (R12601). Catalysed by petrobactin synthase: QRY57_11180.

Pantothenate biosynthesis, valine/L-aspartate => pantothenate (module M00119, complete in this genome)
1. L-Valine <=> 3-Methyl-2-oxobutanoic acid. Reaction R01214 (ilvE), as in step 5 of module M00019.
2. 3-Methyl-2-oxobutanoic acid <=> 2-Dehydropantoate. 5,10-Methylenetetrahydrofolate + 3-Methyl-2-oxobutanoic acid + H2O <=> Tetrahydrofolate + 2-Dehydropantoate (R01226, EC 2.1.2.11). Catalysed by 3-methyl-2-oxobutanoate hydroxymethyltransferase: panB (QRY57_09470).
3. 2-Dehydropantoate <=> (R)-Pantoate. (R)-Pantoate + NADP+ <=> 2-Dehydropantoate + NADPH + H+ (R02472, EC 1.1.1.169). Catalysed by 2-dehydropantoate 2-reductase: panE (QRY57_10760), QRY57_19375.
4. New starting compound: L-Aspartate <=> beta-Alanine. L-Aspartate <=> beta-Alanine + CO2 (R00489, EC 4.1.1.11). Catalysed by aspartate 1-decarboxylase: panD (QRY57_09480).
5. (R)-Pantoate + beta-Alanine <=> Pantothenate. ATP + (R)-Pantoate + beta-Alanine <=> AMP + Diphosphate + Pantothenate (R02473, EC 6.3.2.1). Catalysed by pantoate--beta-alanine ligase: panC (QRY57_09475).

Leucine biosynthesis, 2-oxoisovalerate => 2-oxoisocaproate (module M00432, complete in this genome)
1. 3-Methyl-2-oxobutanoic acid + Acetyl-CoA <=> alpha-Isopropylmalate. alpha-Isopropylmalate + CoA <=> Acetyl-CoA + 3-Methyl-2-oxobutanoic acid + H2O (R01213, EC 2.3.3.13). Catalysed by 2-isopropylmalate synthase: QRY57_08770, QRY57_14005.
